A KEGG organism pathway
Organism: Yersinia enterocolitica (type O:5) YE53/03 (Prokaryotes > Bacteria > Enterobacteria > Yersinia)
Genes are placed on KEGG's reference pathway by orthology. The organism may not use every step.

[Reactions]
* Trinitrotoluene => 4-Hydroxylamino-2,6-dinitrotoluene. Trinitrotoluene + 2 NADPH + 2 H+ <=> 4-Hydroxylamino-2,6-dinitrotoluene + 2 NADP+ + H2O (R08014, EC 1.-.-.-). Catalysed by N-ethylmaleimide reductase: YE5303_19951, YE5303_34721.
* 2,4-Diamino-6-nitrotoluene <=> 2,4-Diamino-6-hydroxylaminotoluene (R08034, EC 1.12.99.6). Catalysed by hydrogenase large subunit: hybC (YE5303_03501); hydrogenase small subunit: hyb0 (YE5303_03471).
* Trinitrotoluene => 4-Hydroxylamino-2,6-dinitrotoluene. Trinitrotoluene + 2 NADH + 2 H+ <=> 4-Hydroxylamino-2,6-dinitrotoluene + 2 NAD+ + H2O (R08017, EC 1.-.-.-). Catalysed by N-ethylmaleimide reductase: YE5303_19951, YE5303_34721.
* Trinitrotoluene => 2-Hydroxylamino-4,6-dinitrotoluene. Trinitrotoluene + 2 NADH + 2 H+ <=> 2-Hydroxylamino-4,6-dinitrotoluene + 2 NAD+ + H2O (R08042, EC 1.-.-.-). Catalysed by N-ethylmaleimide reductase: YE5303_19951, YE5303_34721.

The pathway described above: Nitrotoluene degradation - Yersinia enterocolitica (type O:5) YE53/03
KEGG pathway yee00633
Class: Metabolism > Xenobiotics biodegradation and metabolism
